Cysteine and methionine metabolism in Mycoplasma wenyonii (strain Massachusetts)
Subsystem of Path2Models BMID000000142075, a genome-scale metabolic model of Mycoplasma wenyonii (strain Massachusetts). It holds 2 reactions and 2 genes.
The model assigns no subsystems; reactions are grouped by the KEGG pathway of their KEGG reaction, so a group may be only a fragment of its pathway. Arrows are two-way because the pipeline did not curate directions.

1. ATP:L-methionine S-adenosyltransferase, EC 2.5.1.6
   H2O + ATP + L-methionine zwitterion <=> diphosphate(3-) + S-adenosyl-L-methionine + phosphate  (intracellular)
   Genes: WEN_01510

2. 3-Mercaptolactate:NAD+ oxidoreductase, EC 1.1.1.27
   H(+) + NADH(2-) + 3-mercaptopyruvate <=> NAD(+) + 3-Mercaptolactate  (intracellular)
   Genes: WEN_01280